Pathway: Metabolic pathways - Helicobacter pylori oki128 (part 2 of 4)
KEGG pathway hpyd01100
Organism: Helicobacter pylori oki128 (Prokaryotes > Bacteria > Campylobacterota > Helicobacter)
The steps and any description are KEGG's general ones. This genome's genes are matched to them by orthology.

Menaquinone biosynthesis, modified futalosine pathway (module M00931, complete in this genome)
2) 3-[(1-Carboxyvinyl)oxy]benzoate <=> 6-Amino-6-deoxyfutalosine. S-Adenosyl-L-methionine + 3-[(1-Carboxyvinyl)oxy]benzoate + H2O <=> 6-Amino-6-deoxyfutalosine + L-Methionine + HCO3- (R10667, EC 2.5.1.120). Catalysed by aminodeoxyfutalosine synthase: HPOKI128_03120.
3) 6-Amino-6-deoxyfutalosine <=> Dehypoxanthine futalosine. 6-Amino-6-deoxyfutalosine + H2O <=> Dehypoxanthine futalosine + Adenine (R10668, EC 3.2.2.30). Catalysed by adenosylhomocysteine/aminodeoxyfutalosine nucleosidase: HPOKI128_00525.
4) Dehypoxanthine futalosine <=> Cyclic dehypoxanthine futalosine. Dehypoxanthine futalosine + S-Adenosyl-L-methionine <=> Cyclic dehypoxanthine futalosine + 5'-Deoxyadenosine + L-Methionine (R08588, EC 1.21.98.1). Catalysed by cyclic dehypoxanthinyl futalosine synthase: HPOKI128_03130.
5) Cyclic dehypoxanthine futalosine <=> 1,4-Dihydroxy-6-naphthoate. Cyclic dehypoxanthine futalosine <=> 1,4-Dihydroxy-6-naphthoate + Glycerone (R08589, EC 4.1.99.29). Catalysed by 5,8-dihydroxy-2-naphthoate synthase: HPOKI128_00850.

Adenine ribonucleotide biosynthesis, IMP => ADP,ATP (module M00049, complete in this genome)
1) IMP <=> N6-(1,2-Dicarboxyethyl)-AMP. GTP + IMP + L-Aspartate <=> GDP + Orthophosphate + N6-(1,2-Dicarboxyethyl)-AMP (R01135, EC 6.3.4.4). Catalysed by adenylosuccinate synthase: HPOKI128_01400.
2) N6-(1,2-Dicarboxyethyl)-AMP <=> AMP. N6-(1,2-Dicarboxyethyl)-AMP <=> Fumarate + AMP (R01083, EC 4.3.2.2). Catalysed by adenylosuccinate lyase: HPOKI128_05255.
3) AMP <=> ADP. ATP + AMP <=> 2 ADP (R00127, EC 2.7.4.3). Catalysed by adenylate kinase: HPOKI128_02945.
4) ADP <=> ATP. ATP + NDP <=> ADP + Nucleoside triphosphate (R00331, EC 2.7.4.6). Catalysed by nucleoside-diphosphate kinase: ndk.

CMP-KDO biosynthesis, ribulose-5P => CMP-KDO (module M00063, complete in this genome)
1) D-Ribulose 5-phosphate <=> D-Arabinose 5-phosphate. D-Arabinose 5-phosphate <=> D-Ribulose 5-phosphate (R01530, EC 5.3.1.13). Catalysed by arabinose-5-phosphate isomerase: HPOKI128_06875.
2) D-Arabinose 5-phosphate <=> 3-Deoxy-D-manno-octulosonate 8-phosphate. 3-Deoxy-D-manno-octulosonate 8-phosphate + Orthophosphate <=> Phosphoenolpyruvate + D-Arabinose 5-phosphate + H2O (R03254, EC 2.5.1.55). Catalysed by 2-dehydro-3-deoxyphosphooctonate aldolase (KDO 8-P synthase): HPOKI128_07755.
3) 3-Deoxy-D-manno-octulosonate 8-phosphate <=> 3-Deoxy-D-manno-octulosonate. 3-Deoxy-D-manno-octulosonate 8-phosphate + H2O <=> 3-Deoxy-D-manno-octulosonate + Orthophosphate (R03350, EC 3.1.3.45). Catalysed by 3-deoxy-D-manno-octulosonate 8-phosphate phosphatase (KDO 8-P phosphatase): HPOKI128_00095.
4) 3-Deoxy-D-manno-octulosonate <=> CMP-3-deoxy-D-manno-octulosonate. CTP + 3-Deoxy-D-manno-octulosonate <=> Diphosphate + CMP-3-deoxy-D-manno-octulosonate (R03351, EC 2.7.7.38). Catalysed by 3-deoxy-manno-octulosonate cytidylyltransferase (CMP-KDO synthetase): HPOKI128_01265.

Entner-Doudoroff pathway, glucose-6P => glyceraldehyde-3P + pyruvate (module M00008, complete in this genome)
1) beta-D-Glucose 6-phosphate <=> D-Glucono-1,5-lactone 6-phosphate. beta-D-Glucose 6-phosphate + NADP+ <=> D-Glucono-1,5-lactone 6-phosphate + NADPH + H+ (R02736, EC 1.1.1.363, 1.1.1.49). Catalysed by glucose-6-phosphate 1-dehydrogenase: HPOKI128_05190.
2) D-Glucono-1,5-lactone 6-phosphate <=> 6-Phospho-D-gluconate. D-Glucono-1,5-lactone 6-phosphate + H2O <=> 6-Phospho-D-gluconate (R02035, EC 3.1.1.31). Catalysed by 6-phosphogluconolactonase: HPOKI128_05195.
3) 6-Phospho-D-gluconate <=> 2-Dehydro-3-deoxy-6-phospho-D-gluconate. 6-Phospho-D-gluconate <=> 2-Dehydro-3-deoxy-6-phospho-D-gluconate + H2O (R02036, EC 4.2.1.12). Catalysed by phosphogluconate dehydratase: HPOKI128_05185.
4) 2-Dehydro-3-deoxy-6-phospho-D-gluconate <=> D-Glyceraldehyde 3-phosphate + Pyruvate (R05605, EC 4.1.2.14). Catalysed by 2-dehydro-3-deoxyphosphogluconate aldolase / (4S)-4-hydroxy-2-oxoglutarate aldolase: HPOKI128_05180.

Fatty acid biosynthesis, initiation (module M00082, complete in this genome)
1) Acetyl-CoA <=> Malonyl-CoA. ATP + Acetyl-CoA + HCO3- <=> ADP + Orthophosphate + Malonyl-CoA (R00742, EC 6.4.1.2). Catalysed by acetyl-CoA carboxylase, biotin carboxylase subunit: HPOKI128_05105; acetyl-CoA carboxylase carboxyl transferase subunit alpha: HPOKI128_02640; acetyl-CoA carboxylase carboxyl transferase subunit beta: HPOKI128_04570; acetyl-CoA carboxylase biotin carboxyl carrier protein: HPOKI128_05100.
2) Malonyl-CoA <=> Malonyl-[acyl-carrier protein]. Malonyl-CoA + Acyl-carrier protein <=> CoA + Malonyl-[acyl-carrier protein] (R01626, EC 2.3.1.39). Catalysed by [acyl-carrier-protein] S-malonyltransferase: HPOKI128_00530.
3) From the substrate of step 1: Acetyl-CoA <=> Acetyl-[acyl-carrier protein]. Reaction R01624. No gene is listed for this step.
4) Acetyl-[acyl-carrier protein] + Malonyl-[acyl-carrier protein] <=> Acetoacetyl-[acp]. Reaction R04355 (HPOKI128_02645), as in step 1 of module M00083.
* Alternative to steps 3-4: Acetyl-CoA + Malonyl-[acyl-carrier protein] <=> Acetoacetyl-[acp]. Acetyl-CoA + Malonyl-[acyl-carrier protein] <=> Acetoacetyl-[acp] + CoA + CO2 (R10707, EC 2.3.1.180). Catalysed by 3-oxoacyl-[acyl-carrier-protein] synthase III: HPOKI128_01105.

Thiamine salvage pathway, HMP/HET => TMP (module M00899, complete in this genome)
1) 5-(2-Hydroxyethyl)-4-methylthiazole <=> 4-Methyl-5-(2-phosphooxyethyl)thiazole. ATP + 5-(2-Hydroxyethyl)-4-methylthiazole <=> ADP + 4-Methyl-5-(2-phosphooxyethyl)thiazole (R04448, EC 2.7.1.50). Catalysed by hydroxyethylthiazole kinase: HPOKI128_04070.
2) New starting compound: 4-Amino-5-hydroxymethyl-2-methylpyrimidine <=> 4-Amino-2-methyl-5-(phosphooxymethyl)pyrimidine. ATP + 4-Amino-5-hydroxymethyl-2-methylpyrimidine <=> ADP + 4-Amino-2-methyl-5-(phosphooxymethyl)pyrimidine (R03471, EC 2.7.1.49). Catalysed by hydroxymethylpyrimidine/phosphomethylpyrimidine kinase: HPOKI128_04065.
3) 4-Amino-2-methyl-5-(phosphooxymethyl)pyrimidine <=> 4-Amino-5-hydroxymethyl-2-methylpyrimidine diphosphate. ATP + 4-Amino-2-methyl-5-(phosphooxymethyl)pyrimidine <=> ADP + 4-Amino-5-hydroxymethyl-2-methylpyrimidine diphosphate (R04509, EC 2.7.4.7). Catalysed by hydroxymethylpyrimidine/phosphomethylpyrimidine kinase: HPOKI128_04065.
4) 4-Amino-5-hydroxymethyl-2-methylpyrimidine diphosphate + 4-Methyl-5-(2-phosphooxyethyl)thiazole <=> Thiamin monophosphate. 4-Amino-5-hydroxymethyl-2-methylpyrimidine diphosphate + 4-Methyl-5-(2-phosphooxyethyl)thiazole <=> Diphosphate + Thiamin monophosphate (R03223, EC 2.5.1.3). Catalysed by thiamine-phosphate pyrophosphorylase: HPOKI128_04060.

UDP-Glc biosynthesis, Glc => UDP-Glc (module M00549, complete in this genome)
1) alpha-D-Glucose <=> alpha-D-Glucose 6-phosphate. ATP + alpha-D-Glucose <=> ADP + alpha-D-Glucose 6-phosphate (R01786, EC 2.7.1.2). Catalysed by glucokinase: HPOKI128_05200.
2) alpha-D-Glucose 6-phosphate <=> D-Glucose 1-phosphate. D-Glucose 1-phosphate <=> alpha-D-Glucose 6-phosphate (R00959, EC 5.4.2.2). Catalysed by phosphomannomutase / phosphoglucomutase: HPOKI128_07540.
3) D-Glucose 1-phosphate <=> UDP-glucose. UTP + D-Glucose 1-phosphate <=> Diphosphate + UDP-glucose (R00289, EC 2.7.7.9). Catalysed by UTP--glucose-1-phosphate uridylyltransferase: HPOKI128_03080.

Phosphatidylethanolamine (PE) biosynthesis, PA => PS => PE (module M00093, complete in this genome)
1) Phosphatidate <=> CDP-diacylglycerol. CTP + Phosphatidate <=> Diphosphate + CDP-diacylglycerol (R01799, EC 2.7.7.41). Catalysed by phosphatidate cytidylyltransferase: HPOKI128_01175.
2) CDP-diacylglycerol <=> Phosphatidylserine. CDP-diacylglycerol + L-Serine <=> CMP + Phosphatidylserine (R01800, EC 2.7.8.8). Catalysed by CDP-diacylglycerol---serine O-phosphatidyltransferase: HPOKI128_01975.
3) Phosphatidylserine <=> Phosphatidylethanolamine. Phosphatidylserine <=> Phosphatidylethanolamine + CO2 (R02055, EC 4.1.1.65). Catalysed by phosphatidylserine decarboxylase: HPOKI128_07115.

Cysteine biosynthesis, serine => cysteine (module M00021, complete in this genome)
1) L-Serine <=> O-Acetyl-L-serine. L-Serine + Acetyl-CoA <=> O-Acetyl-L-serine + CoA (R00586, EC 2.3.1.30). Catalysed by serine O-acetyltransferase: HPOKI128_05815.
2) O-Acetyl-L-serine + Hydrogen sulfide <=> L-Cysteine. O-Acetyl-L-serine + Hydrogen sulfide <=> L-Cysteine + Acetate (R00897, EC 2.5.1.47). Catalysed by cysteine synthase: HPOKI128_00620.

Phosphate acetyltransferase-acetate kinase pathway, acetyl-CoA => acetate (module M00579, complete in this genome)
1) Acetyl-CoA <=> Acetyl phosphate. Acetyl-CoA + Orthophosphate <=> CoA + Acetyl phosphate (R00230, EC 2.3.1.8). Catalysed by phosphate acetyltransferase: HPOKI128_04340.
2) Acetyl phosphate <=> Acetate. ATP + Acetate <=> ADP + Acetyl phosphate (R00315, EC 2.7.2.1). Catalysed by acetate kinase: HPOKI128_04335.

Proline degradation, proline => glutamate (module M00970, complete in this genome)
1) L-Proline <=> (S)-1-Pyrroline-5-carboxylate. L-Proline + Quinone <=> (S)-1-Pyrroline-5-carboxylate + Hydroquinone (R01253, EC 1.5.5.2). Catalysed by RHH-type transcriptional regulator, proline utilization regulon repressor / proline dehydrogenase / delta 1-pyrroline-5-carboxylate dehydrogenase: HPOKI128_00325.
2) (S)-1-Pyrroline-5-carboxylate <=> L-Glutamate 5-semialdehyde. L-Glutamate 5-semialdehyde <=> (S)-1-Pyrroline-5-carboxylate + H2O (R03314). Non-enzymatic.
3) L-Glutamate 5-semialdehyde <=> L-Glutamate. L-Glutamate 5-semialdehyde + NADP+ + H2O <=> L-Glutamate + NADPH + H+ (R13148, EC 1.2.1.88). Catalysed by RHH-type transcriptional regulator, proline utilization regulon repressor / proline dehydrogenase / delta 1-pyrroline-5-carboxylate dehydrogenase: HPOKI128_00325.

GDP-L-Fuc biosynthesis, GDP-Man => GDP-L-Fuc (module M01016, complete in this genome)
1) GDP-mannose <=> GDP-4-dehydro-6-deoxy-D-mannose. GDP-mannose <=> GDP-4-dehydro-6-deoxy-D-mannose + H2O (R00888, EC 4.2.1.47). Catalysed by GDPmannose 4,6-dehydratase: HPOKI128_06170.
2) GDP-4-dehydro-6-deoxy-D-mannose <=> GDP-L-fucose. GDP-L-fucose + NADP+ <=> GDP-4-dehydro-6-deoxy-D-mannose + NADPH + H+ (R05692, EC 1.1.1.271). Catalysed by GDP-L-fucose synthase: HPOKI128_06175.

Citrate cycle (TCA cycle, Krebs cycle) (module M00009, partly present)
1) Acetyl-CoA + Oxaloacetate <=> Citrate. Reaction R00351 (gltA), as in step 1 of module M00010.
2) Citrate <=> Isocitrate. Reaction R01325 (HPOKI128_03720), as in step 2 of module M00010. Then: Reaction R01900 (HPOKI128_03720), as in step 2 of module M00010. Alternatively: Reaction R01324 (HPOKI128_03720), as in step 2 of module M00010.
3) Isocitrate <=> 2-Oxoglutarate. Reaction R01899 (HPOKI128_06090), as in step 3 of module M00010. Then: Reaction R00268 (HPOKI128_06090), as in step 3 of module M00010. Alternatively: Reaction R00267 (HPOKI128_06090), as in step 3 of module M00010.
4) 2-Oxoglutarate + Enzyme N6-(lipoyl)lysine => [Dihydrolipoyllysine-residue succinyltransferase] S-succinyldihydrolipoyllysine. Reaction R00621 then R03316 or R01700. No gene is listed for this step.
5) [Dihydrolipoyllysine-residue succinyltransferase] S-succinyldihydrolipoyllysine => Succinyl-CoA + Enzyme N6-(dihydrolipoyl)lysine. Reaction R02570. No gene is listed for this step.
6) Enzyme N6-(dihydrolipoyl)lysine <=> Enzyme N6-(lipoyl)lysine. Reaction R07618. No gene is listed for this step.
* Alternative to steps 4-5: 2-Oxoglutarate <=> Succinyl-CoA. 2 Reduced ferredoxin + Succinyl-CoA + CO2 + 2 H+ <=> 2 Oxidized ferredoxin + 2-Oxoglutarate + CoA (R01197, EC 1.2.7.11, 1.2.7.3). Catalysed by 2-oxoglutarate/2-oxoacid ferredoxin oxidoreductase subunit alpha: HPOKI128_02805; 2-oxoglutarate/2-oxoacid ferredoxin oxidoreductase subunit beta: HPOKI128_02810; 2-oxoglutarate ferredoxin oxidoreductase subunit delta: HPOKI128_02800; 2-oxoglutarate ferredoxin oxidoreductase subunit gamma: oorC (HPOKI128_02815).
7) Succinyl-CoA <=> Succinate. Reaction R00405 or R00432 or R00727 or R10343. No gene is listed for this step.
8) Succinate <=> Fumarate. Quinone + Succinate <=> Hydroquinone + Fumarate (R02164, EC 1.3.5.1). Catalysed by succinate dehydrogenase flavoprotein subunit: HPOKI128_01055; succinate dehydrogenase iron-sulfur subunit: frdB (HPOKI128_01050); succinate dehydrogenase subunit C: HPOKI128_01060.
9) Fumarate <=> (S)-Malate. (S)-Malate <=> Fumarate + H2O (R01082, EC 4.2.1.2). Catalysed by fumarate hydratase, class II: fumC (HPOKI128_07270).
10) (S)-Malate <=> Oxaloacetate. (S)-Malate + Quinone <=> Oxaloacetate + Hydroquinone (R00361, EC 1.1.5.4). Catalysed by malate dehydrogenase (quinone): HPOKI128_00510.

Tetrahydrofolate biosynthesis, GTP => THF (module M00126, partly present)
1) GTP <=> Formamidopyrimidine nucleoside triphosphate. Reaction R00428 (HPOKI128_04445, HPOKI128_04615), as in step 1 of module M00988.
2) Formamidopyrimidine nucleoside triphosphate <=> 2,5-Diaminopyrimidine nucleoside triphosphate. Reaction R05046 (HPOKI128_04445, HPOKI128_04615), as in step 2 of module M00988.
3) 2,5-Diaminopyrimidine nucleoside triphosphate <=> 2,5-Diamino-6-(5'-triphosphoryl-3',4'-trihydroxy-2'-oxopentyl)-amino-4-oxopyrimidine. Reaction R05048 (HPOKI128_04445, HPOKI128_04615), as in step 3 of module M00988.
4) 2,5-Diamino-6-(5'-triphosphoryl-3',4'-trihydroxy-2'-oxopentyl)-amino-4-oxopyrimidine <=> 7,8-Dihydroneopterin 3'-triphosphate. Reaction R04639 (HPOKI128_04445, HPOKI128_04615), as in step 4 of module M00988.
5) 7,8-Dihydroneopterin 3'-triphosphate <=> Dihydroneopterin phosphate. Reaction R04638. No gene is listed for this step.
6) Dihydroneopterin phosphate <=> 7,8-Dihydroneopterin. Reaction R04621. No gene is listed for this step.
7) 7,8-Dihydroneopterin <=> 6-(Hydroxymethyl)-7,8-dihydropterin. 7,8-Dihydroneopterin <=> Glycolaldehyde + 6-(Hydroxymethyl)-7,8-dihydropterin (R03504, EC 4.1.2.25). Catalysed by 7,8-dihydroneopterin aldolase/epimerase/oxygenase: HPOKI128_06435.
8) 6-(Hydroxymethyl)-7,8-dihydropterin <=> 6-Hydroxymethyl-7,8-dihydropterin diphosphate. ATP + 6-(Hydroxymethyl)-7,8-dihydropterin <=> AMP + 6-Hydroxymethyl-7,8-dihydropterin diphosphate (R03503, EC 2.7.6.3). Catalysed by 2-amino-4-hydroxy-6-hydroxymethyldihydropteridine diphosphokinase: HPOKI128_02155.
9) From the product of step 7: 6-(Hydroxymethyl)-7,8-dihydropterin <=> Dihydropteroate. 6-(Hydroxymethyl)-7,8-dihydropterin + 4-Aminobenzoate <=> Dihydropteroate + H2O (R03066, EC 2.5.1.15). Catalysed by dihydropteroate synthase: HPOKI128_05920.
10) From the product of step 8: 6-Hydroxymethyl-7,8-dihydropterin diphosphate <=> Dihydropteroate. 6-Hydroxymethyl-7,8-dihydropterin diphosphate + 4-Aminobenzoate <=> Diphosphate + Dihydropteroate (R03067, EC 2.5.1.15). Catalysed by dihydropteroate synthase: HPOKI128_05920.
11) Dihydropteroate <=> Dihydrofolate. ATP + Dihydropteroate + L-Glutamate <=> ADP + Orthophosphate + Dihydrofolate (R02237, EC 6.3.2.12, 6.3.2.17). Catalysed by dihydrofolate synthase / folylpolyglutamate synthase: HPOKI128_00220.
12) Dihydrofolate <=> Tetrahydrofolate. Reaction R00936 or R00939. No gene is listed for this step.

Lysine biosynthesis, succinyl-DAP pathway, aspartate => lysine (module M00016, partly present)
1) L-Aspartate <=> 4-Phospho-L-aspartate. Reaction R00480 (HPOKI128_05905), as in step 1 of module M00018.
2) 4-Phospho-L-aspartate <=> L-Aspartate 4-semialdehyde. Reaction R02291 (HPOKI128_05685), as in step 2 of module M00018.
3) L-Aspartate 4-semialdehyde <=> (2S,4S)-4-Hydroxy-2,3,4,5-tetrahydrodipicolinate. L-Aspartate 4-semialdehyde + Pyruvate <=> (2S,4S)-4-Hydroxy-2,3,4,5-tetrahydrodipicolinate + H2O (R10147, EC 4.3.3.7). Catalysed by 4-hydroxy-tetrahydrodipicolinate synthase: HPOKI128_02265.
4) (2S,4S)-4-Hydroxy-2,3,4,5-tetrahydrodipicolinate <=> 2,3,4,5-Tetrahydrodipicolinate. 2,3,4,5-Tetrahydrodipicolinate + NAD+ + H2O <=> (2S,4S)-4-Hydroxy-2,3,4,5-tetrahydrodipicolinate + NADH + H+ (R04198, EC 1.17.1.8). Catalysed by 4-hydroxy-tetrahydrodipicolinate reductase: HPOKI128_02550. Alternatively: 2,3,4,5-Tetrahydrodipicolinate + NADP+ + H2O <=> (2S,4S)-4-Hydroxy-2,3,4,5-tetrahydrodipicolinate + NADPH + H+ (R04199, EC 1.17.1.8). Catalysed by 4-hydroxy-tetrahydrodipicolinate reductase: HPOKI128_02550.
5) 2,3,4,5-Tetrahydrodipicolinate <=> N-Succinyl-2-L-amino-6-oxoheptanedioate. Succinyl-CoA + 2,3,4,5-Tetrahydrodipicolinate + H2O <=> CoA + N-Succinyl-2-L-amino-6-oxoheptanedioate (R04365, EC 2.3.1.117). Catalysed by 2,3,4,5-tetrahydropyridine-2,6-dicarboxylate N-succinyltransferase: HPOKI128_02990.
6) N-Succinyl-2-L-amino-6-oxoheptanedioate <=> N-Succinyl-LL-2,6-diaminoheptanedioate. Reaction R04475. No gene is listed for this step.
7) N-Succinyl-LL-2,6-diaminoheptanedioate <=> LL-2,6-Diaminoheptanedioate. N-Succinyl-LL-2,6-diaminoheptanedioate + H2O <=> Succinate + LL-2,6-Diaminoheptanedioate (R02734, EC 3.5.1.18). Catalysed by succinyl-diaminopimelate desuccinylase: HPOKI128_01160.
8) LL-2,6-Diaminoheptanedioate <=> meso-2,6-Diaminoheptanedioate (R02735, EC 5.1.1.7). Catalysed by diaminopimelate epimerase: HPOKI128_02685.
9) meso-2,6-Diaminoheptanedioate <=> L-Lysine. meso-2,6-Diaminoheptanedioate <=> L-Lysine + CO2 (R00451, EC 4.1.1.20). Catalysed by diaminopimelate decarboxylase: HPOKI128_01575.

Reductive citrate cycle (Arnon-Buchanan cycle) (module M00173, partly present)
1) Acetyl-CoA <=> Pyruvate. 2 Reduced ferredoxin + Acetyl-CoA + CO2 + 2 H+ <=> 2 Oxidized ferredoxin + Pyruvate + CoA (R01196, EC 1.2.7.1, 1.2.7.11). Catalysed by pyruvate ferredoxin oxidoreductase alpha subunit: porA (HPOKI128_05245); pyruvate ferredoxin oxidoreductase beta subunit: HPOKI128_05250; pyruvate ferredoxin oxidoreductase delta subunit: porD (HPOKI128_05240); pyruvate ferredoxin oxidoreductase gamma subunit: porC (HPOKI128_05235); 2-oxoglutarate/2-oxoacid ferredoxin oxidoreductase subunit alpha: HPOKI128_02805; 2-oxoglutarate/2-oxoacid ferredoxin oxidoreductase subunit beta: HPOKI128_02810. Alternatively: Pyruvate + CoA + Oxidized flavodoxin <=> Acetyl-CoA + CO2 + Reduced flavodoxin (R10866, EC 1.2.8.1). Catalysed by pyruvate synthase (flavodoxin) subunit A: porA; pyruvate synthase (flavodoxin) subunit B: HPOKI128_05250; pyruvate synthase (flavodoxin) subunit C: porC; pyruvate synthase (flavodoxin) subunit D: porD.
2) Pyruvate <=> Phosphoenolpyruvate. ATP + Pyruvate + H2O <=> AMP + Phosphoenolpyruvate + Orthophosphate (R00199, EC 2.7.9.2). Catalysed by pyruvate, water dikinase: HPOKI128_00680.
3) Phosphoenolpyruvate <=> Oxaloacetate. Reaction R00345. No gene is listed for this step.
4) Oxaloacetate <=> (S)-Malate. Reaction R00342. No gene is listed for this step.
5) (S)-Malate <=> Fumarate. Reaction R01082 (fumC), as in step 9 of module M00009.
6) Fumarate <=> Succinate. Reaction R02164 (HPOKI128_01055, frdB, HPOKI128_01060), as in step 8 of module M00009.
7) Succinate <=> Succinyl-CoA. Reaction R00405. No gene is listed for this step.
8) Succinyl-CoA <=> 2-Oxoglutarate. Reaction R01197 (HPOKI128_02805, HPOKI128_02810, HPOKI128_02800, oorC), as in the alternative to steps 4-5 of module M00009.
9) 2-Oxoglutarate <=> Isocitrate. Reaction R00267 (HPOKI128_06090), as in step 3 of module M00010.
10) Isocitrate <=> cis-Aconitate. Reaction R01900 (HPOKI128_03720), as in step 2 of module M00010.
11) cis-Aconitate <=> Citrate. Reaction R01325 (HPOKI128_03720), as in step 2 of module M00010.
12) Citrate <=> (3S)-Citryl-CoA. Reaction R01322. No gene is listed for this step.
13) (3S)-Citryl-CoA <=> Oxaloacetate + Acetyl-CoA. Reaction R00354. No gene is listed for this step.

Pimeloyl-ACP biosynthesis, BioC-BioH pathway, malonyl-ACP => pimeloyl-ACP (module M00572, partly present)
1) Malonyl-[acyl-carrier protein] <=> Malonyl-[acp] methyl ester. S-Adenosyl-L-methionine + Malonyl-[acyl-carrier protein] <=> S-Adenosyl-L-homocysteine + Malonyl-[acp] methyl ester (R09543, EC 2.1.1.197). Catalysed by malonyl-CoA O-methyltransferase: HPOKI128_07645.
2) Malonyl-[acp] methyl ester <=> 3-Ketoglutaryl-[acp] methyl ester. Malonyl-[acp] methyl ester + Malonyl-[acyl-carrier protein] <=> 3-Ketoglutaryl-[acp] methyl ester + CO2 + Acyl-carrier protein (R10115, EC 2.3.1.179). Catalysed by 3-oxoacyl-[acyl-carrier-protein] synthase II: HPOKI128_02645.
3) 3-Ketoglutaryl-[acp] methyl ester <=> 3-Hydroxyglutaryl-[acp] methyl ester. 3-Ketoglutaryl-[acp] methyl ester + NADPH + H+ <=> 3-Hydroxyglutaryl-[acp] methyl ester + NADP+ (R10116, EC 1.1.1.100). Catalysed by 3-oxoacyl-[acyl-carrier protein] reductase: HPOKI128_02660.
4) 3-Hydroxyglutaryl-[acp] methyl ester <=> Enoylglutaryl-[acp] methyl ester. 3-Hydroxyglutaryl-[acp] methyl ester <=> Enoylglutaryl-[acp] methyl ester + H2O (R10117, EC 4.2.1.59). Catalysed by 3-hydroxyacyl-[acyl-carrier-protein] dehydratase: HPOKI128_07045.
5) Enoylglutaryl-[acp] methyl ester <=> Glutaryl-[acp] methyl ester. Enoylglutaryl-[acp] methyl ester + NADPH + H+ <=> Glutaryl-[acp] methyl ester + NADP+ (R10118, EC 1.3.1.10). Catalysed by enoyl-[acyl-carrier protein] reductase I: HPOKI128_01070.
6) Glutaryl-[acp] methyl ester <=> 3-Ketopimeloyl-[acp] methyl ester. Glutaryl-[acp] methyl ester + Malonyl-[acyl-carrier protein] <=> 3-Ketopimeloyl-[acp] methyl ester + CO2 + Acyl-carrier protein (R10119, EC 2.3.1.179). Catalysed by 3-oxoacyl-[acyl-carrier-protein] synthase II: HPOKI128_02645.
7) 3-Ketopimeloyl-[acp] methyl ester <=> 3-Hydroxypimeloyl-[acp] methyl ester. 3-Ketopimeloyl-[acp] methyl ester + NADPH + H+ <=> 3-Hydroxypimeloyl-[acp] methyl ester + NADP+ (R10120, EC 1.1.1.100). Catalysed by 3-oxoacyl-[acyl-carrier protein] reductase: HPOKI128_02660.
8) 3-Hydroxypimeloyl-[acp] methyl ester <=> Enoylpimeloyl-[acp] methyl ester. 3-Hydroxypimeloyl-[acp] methyl ester <=> Enoylpimeloyl-[acp] methyl ester + H2O (R10121, EC 4.2.1.59). Catalysed by 3-hydroxyacyl-[acyl-carrier-protein] dehydratase: HPOKI128_07045.
9) Enoylpimeloyl-[acp] methyl ester <=> Pimeloyl-[acyl-carrier protein] methyl ester. Enoylpimeloyl-[acp] methyl ester + NADPH + H+ <=> Pimeloyl-[acyl-carrier protein] methyl ester + NADP+ (R10122, EC 1.3.1.10). Catalysed by enoyl-[acyl-carrier protein] reductase I: HPOKI128_01070.
10) Pimeloyl-[acyl-carrier protein] methyl ester <=> Pimeloyl-[acyl-carrier protein]. Reaction R09725. No gene is listed for this step.

Reductive pentose phosphate cycle (Calvin cycle) (module M00165, partly present)
1) CO2 + D-Ribulose 1,5-bisphosphate <=> 3-Phospho-D-glycerate. Reaction R00024. No gene is listed for this step.
2) 3-Phospho-D-glycerate <=> 3-Phospho-D-glyceroyl phosphate. ATP + 3-Phospho-D-glycerate <=> ADP + 3-Phospho-D-glyceroyl phosphate (R01512, EC 2.7.2.3). Catalysed by phosphoglycerate kinase: pgk (HPOKI128_07170).
3) 3-Phospho-D-glyceroyl phosphate <=> D-Glyceraldehyde 3-phosphate. D-Glyceraldehyde 3-phosphate + Orthophosphate + NAD+ <=> 3-Phospho-D-glyceroyl phosphate + NADH + H+ (R01061, EC 1.2.1.12). Catalysed by glyceraldehyde 3-phosphate dehydrogenase (phosphorylating): HPOKI128_04410, HPOKI128_07165.
4) D-Glyceraldehyde 3-phosphate <=> Glycerone phosphate (R01015, EC 5.3.1.1). Catalysed by triosephosphate isomerase (TIM): HPOKI128_01065.
5) D-Glyceraldehyde 3-phosphate + Glycerone phosphate <=> D-Fructose 1,6-bisphosphate. D-Fructose 1,6-bisphosphate <=> Glycerone phosphate + D-Glyceraldehyde 3-phosphate (R01068, EC 4.1.2.13). Catalysed by fructose-bisphosphate aldolase, class II: HPOKI128_00965.
6) D-Fructose 1,6-bisphosphate <=> D-Fructose 6-phosphate. D-Fructose 1,6-bisphosphate + H2O <=> D-Fructose 6-phosphate + Orthophosphate (R00762, EC 3.1.3.11). Catalysed by fructose-1,6-bisphosphatase I: HPOKI128_06220.
7) D-Fructose 6-phosphate + D-Glyceraldehyde 3-phosphate <=> D-Erythrose 4-phosphate + D-Xylulose 5-phosphate. Reaction R01067. No gene is listed for this step.
8) D-Erythrose 4-phosphate + Glycerone phosphate <=> Sedoheptulose 1,7-bisphosphate. Sedoheptulose 1,7-bisphosphate <=> Glycerone phosphate + D-Erythrose 4-phosphate (R01829, EC 4.1.2.13). Catalysed by fructose-bisphosphate aldolase, class II: HPOKI128_00965.
9) From the product of step 7: D-Erythrose 4-phosphate + D-Fructose 6-phosphate <=> Sedoheptulose 7-phosphate + D-Glyceraldehyde 3-phosphate. Sedoheptulose 7-phosphate + D-Glyceraldehyde 3-phosphate <=> D-Erythrose 4-phosphate + D-Fructose 6-phosphate (R08575, EC 2.2.1.2). Catalysed by transaldolase: HPOKI128_06520.
10) From the product of step 8: Sedoheptulose 1,7-bisphosphate <=> Sedoheptulose 7-phosphate. Reaction R01845. No gene is listed for this step.
11) Sedoheptulose 7-phosphate + D-Glyceraldehyde 3-phosphate <=> D-Ribose 5-phosphate + D-Xylulose 5-phosphate. Reaction R01641. No gene is listed for this step.
12) D-Ribose 5-phosphate <=> D-Ribulose 5-phosphate (R01056, EC 5.3.1.6). Catalysed by ribose 5-phosphate isomerase B: HPOKI128_02725.
13) From the product of step 11: D-Xylulose 5-phosphate <=> D-Ribulose 5-phosphate. D-Ribulose 5-phosphate <=> D-Xylulose 5-phosphate (R01529, EC 5.1.3.1). Catalysed by ribulose-phosphate 3-epimerase: HPOKI128_06225.
14) D-Ribulose 5-phosphate <=> D-Ribulose 1,5-bisphosphate. Reaction R01523. No gene is listed for this step.

Riboflavin biosynthesis, plants and bacteria, GTP => riboflavin/FMN/FAD (module M00125, partly present)
1) GTP <=> 2,5-Diamino-6-(5-phospho-D-ribosylamino)pyrimidin-4(3H)-one. GTP + 4 H2O <=> Formate + 2,5-Diamino-6-(5-phospho-D-ribosylamino)pyrimidin-4(3H)-one + 2 Orthophosphate (R00425, EC 3.5.4.25). Catalysed by GTP cyclohydrolase II: HPOKI128_03835; 3,4-dihydroxy 2-butanone 4-phosphate synthase / GTP cyclohydrolase II: HPOKI128_03845.
2) 2,5-Diamino-6-(5-phospho-D-ribosylamino)pyrimidin-4(3H)-one <=> 5-Amino-6-(5'-phosphoribosylamino)uracil. 2,5-Diamino-6-(5-phospho-D-ribosylamino)pyrimidin-4(3H)-one + H2O <=> 5-Amino-6-(5'-phosphoribosylamino)uracil + Ammonia (R03459, EC 3.5.4.26). Catalysed by diaminohydroxyphosphoribosylaminopyrimidine deaminase / 5-amino-6-(5-phosphoribosylamino)uracil reductase: HPOKI128_06460.
3) 5-Amino-6-(5'-phosphoribosylamino)uracil <=> 5-Amino-6-(5'-phospho-D-ribitylamino)uracil. 5-Amino-6-(5'-phospho-D-ribitylamino)uracil + NADP+ <=> 5-Amino-6-(5'-phosphoribosylamino)uracil + NADPH + H+ (R03458, EC 1.1.1.193). Catalysed by diaminohydroxyphosphoribosylaminopyrimidine deaminase / 5-amino-6-(5-phosphoribosylamino)uracil reductase: HPOKI128_06460.
4) 5-Amino-6-(5'-phospho-D-ribitylamino)uracil <=> 5-Amino-6-(1-D-ribitylamino)uracil. Reaction R07280. No gene is listed for this step.
5) New starting compound: D-Ribulose 5-phosphate <=> L-3,4-Dihydroxybutan-2-one 4-phosphate. D-Ribulose 5-phosphate <=> L-3,4-Dihydroxybutan-2-one 4-phosphate + Formate (R07281, EC 4.1.99.12). Catalysed by 3,4-dihydroxy 2-butanone 4-phosphate synthase / GTP cyclohydrolase II: HPOKI128_03845.
6) 5-Amino-6-(1-D-ribitylamino)uracil + L-3,4-Dihydroxybutan-2-one 4-phosphate <=> 6,7-Dimethyl-8-(D-ribityl)lumazine. 5-Amino-6-(1-D-ribitylamino)uracil + L-3,4-Dihydroxybutan-2-one 4-phosphate <=> 6,7-Dimethyl-8-(D-ribityl)lumazine + 2 H2O + Orthophosphate (R04457, EC 2.5.1.78). Catalysed by 6,7-dimethyl-8-ribityllumazine synthase: ribH (HPOKI128_07760).
7) 6,7-Dimethyl-8-(D-ribityl)lumazine <=> Riboflavin. 2 6,7-Dimethyl-8-(D-ribityl)lumazine <=> Riboflavin + 5-Amino-6-(1-D-ribitylamino)uracil (R00066, EC 2.5.1.9). Catalysed by riboflavin synthase: HPOKI128_00075.
8) Riboflavin <=> FMN. ATP + Riboflavin <=> ADP + FMN (R00549, EC 2.7.1.26). Catalysed by riboflavin kinase / FMN adenylyltransferase: HPOKI128_01895.
9) FMN <=> FAD. ATP + FMN <=> Diphosphate + FAD (R00161, EC 2.7.7.2). Catalysed by riboflavin kinase / FMN adenylyltransferase: HPOKI128_01895.

KDO2-lipid A biosynthesis, Raetz pathway, LpxL-LpxM type (module M00060, partly present)
1) UDP-N-acetyl-alpha-D-glucosamine <=> UDP-3-O-(3-hydroxytetradecanoyl)-N-acetylglucosamine. (3R)-3-Hydroxytetradecanoyl-[acyl-carrier protein] + UDP-N-acetyl-alpha-D-glucosamine <=> Acyl-carrier protein + UDP-3-O-(3-hydroxytetradecanoyl)-N-acetylglucosamine (R04567, EC 2.3.1.129). Catalysed by UDP-N-acetylglucosamine acyltransferase: HPOKI128_07050.
2) UDP-3-O-(3-hydroxytetradecanoyl)-N-acetylglucosamine <=> UDP-3-O-(3-hydroxytetradecanoyl)-D-glucosamine. UDP-3-O-(3-hydroxytetradecanoyl)-N-acetylglucosamine + H2O <=> UDP-3-O-(3-hydroxytetradecanoyl)-D-glucosamine + Acetate (R04587, EC 3.5.1.108). Catalysed by UDP-3-O-[3-hydroxymyristoyl] N-acetylglucosamine deacetylase: HPOKI128_02075.
3) UDP-3-O-(3-hydroxytetradecanoyl)-D-glucosamine <=> UDP-2,3-bis(3-hydroxytetradecanoyl)glucosamine. UDP-3-O-(3-hydroxytetradecanoyl)-D-glucosamine + (3R)-3-Hydroxytetradecanoyl-[acyl-carrier protein] <=> UDP-2,3-bis(3-hydroxytetradecanoyl)glucosamine + Acyl-carrier protein (R04550, EC 2.3.1.191). Catalysed by UDP-3-O-[3-hydroxymyristoyl] glucosamine N-acyltransferase: HPOKI128_01075.
4) UDP-2,3-bis(3-hydroxytetradecanoyl)glucosamine <=> Lipid X. Reaction R04549. No gene is listed for this step.
5) UDP-2,3-bis(3-hydroxytetradecanoyl)glucosamine + Lipid X <=> Lipid A disaccharide. UDP-2,3-bis(3-hydroxytetradecanoyl)glucosamine + Lipid X <=> UDP + Lipid A disaccharide (R04606, EC 2.4.1.182). Catalysed by lipid-A-disaccharide synthase: HPOKI128_04160.
6) Lipid A disaccharide <=> 2,3,2'3'-Tetrakis(3-hydroxytetradecanoyl)-D-glucosaminyl-1,6-beta-D-glucosamine 1,4'-bisphosphate. ATP + Lipid A disaccharide <=> ADP + 2,3,2'3'-Tetrakis(3-hydroxytetradecanoyl)-D-glucosaminyl-1,6-beta-D-glucosamine 1,4'-bisphosphate (R04657, EC 2.7.1.130). Catalysed by tetraacyldisaccharide 4'-kinase: HPOKI128_01755.
7) 2,3,2'3'-Tetrakis(3-hydroxytetradecanoyl)-D-glucosaminyl-1,6-beta-D-glucosamine 1,4'-bisphosphate <=> 3-Deoxy-D-manno-octulosonyl-lipid IV(A). 2,3,2'3'-Tetrakis(3-hydroxytetradecanoyl)-D-glucosaminyl-1,6-beta-D-glucosamine 1,4'-bisphosphate + CMP-3-deoxy-D-manno-octulosonate <=> 3-Deoxy-D-manno-octulosonyl-lipid IV(A) + CMP (R04658, EC 2.4.99.12). Catalysed by 3-deoxy-D-manno-octulosonic-acid transferase: HPOKI128_04605.
8) 3-Deoxy-D-manno-octulosonyl-lipid IV(A) <=> KDO2-lipid IVA. 3-Deoxy-D-manno-octulosonyl-lipid IV(A) + CMP-3-deoxy-D-manno-octulosonate <=> KDO2-lipid IVA + CMP (R05074, EC 2.4.99.13). Catalysed by 3-deoxy-D-manno-octulosonic-acid transferase: HPOKI128_04605.
9) KDO2-lipid IVA <=> Lauroyl-KDO2-lipid IV(A). Dodecanoyl-[acyl-carrier protein] + KDO2-lipid IVA <=> Lauroyl-KDO2-lipid IV(A) + Acyl-carrier protein (R05146, EC 2.3.1.241). Catalysed by Kdo2-lipid IVA lauroyltransferase/acyltransferase: HPOKI128_01525.
10) Lauroyl-KDO2-lipid IV(A) <=> KDO2-lipid A. Reaction R05075. No gene is listed for this step.

Pentose phosphate pathway (Pentose phosphate cycle) (module M00004, partly present)
1) beta-D-Glucose 6-phosphate <=> D-Glucono-1,5-lactone 6-phosphate. Reaction R02736 (HPOKI128_05190), as in step 1 of module M00008. Alternatively: beta-D-Glucose 6-phosphate + NAD+ <=> D-Glucono-1,5-lactone 6-phosphate + NADH + H+ (R10907, EC 1.1.1.363). Catalysed by glucose-6-phosphate 1-dehydrogenase: HPOKI128_05190.
2) D-Glucono-1,5-lactone 6-phosphate <=> 6-Phospho-D-gluconate. Reaction R02035 (HPOKI128_05195), as in step 2 of module M00008.
3) 6-Phospho-D-gluconate <=> D-Ribulose 5-phosphate. Reaction R01528 or R10221. No gene is listed for this step.
4) D-Ribulose 5-phosphate <=> D-Xylulose 5-phosphate. Reaction R01529 (HPOKI128_06225), as in step 13 of module M00165.
5) From the product of step 3: D-Ribulose 5-phosphate <=> D-Ribose 5-phosphate. Reaction R01056 (HPOKI128_02725), as in step 12 of module M00165.
6) D-Ribose 5-phosphate + D-Xylulose 5-phosphate <=> Sedoheptulose 7-phosphate + D-Glyceraldehyde 3-phosphate. Reaction R01641. No gene is listed for this step.
7) Sedoheptulose 7-phosphate + D-Glyceraldehyde 3-phosphate <=> D-Erythrose 4-phosphate + D-Fructose 6-phosphate. Reaction R08575 (HPOKI128_06520), as in step 9 of module M00165.
8) D-Erythrose 4-phosphate + D-Xylulose 5-phosphate <=> D-Fructose 6-phosphate + D-Glyceraldehyde 3-phosphate. Reaction R01067. No gene is listed for this step.
9) D-Fructose 6-phosphate <=> alpha-D-Glucose 6-phosphate. alpha-D-Glucose 6-phosphate <=> D-Fructose 6-phosphate (R13199, EC 5.3.1.9). Catalysed by glucose-6-phosphate isomerase: HPOKI128_05540.
10) alpha-D-Glucose 6-phosphate <=> beta-D-Glucose 6-phosphate (R02739, EC 5.3.1.9). Catalysed by glucose-6-phosphate isomerase: HPOKI128_05540.

Glycolysis (Embden-Meyerhof pathway), glucose => pyruvate (module M00001, partly present)
1) alpha-D-Glucose <=> alpha-D-Glucose 6-phosphate. Reaction R01786 (HPOKI128_05200), as in step 1 of module M00549.
2) alpha-D-Glucose 6-phosphate <=> D-Fructose 6-phosphate. Reaction R13199 (HPOKI128_05540), as in step 9 of module M00004.
3) D-Fructose 6-phosphate <=> D-Fructose 1,6-bisphosphate. Reaction R00756 or R05805. No gene is listed for this step.
4) D-Fructose 1,6-bisphosphate <=> Glycerone phosphate + D-Glyceraldehyde 3-phosphate. Reaction R01068 (HPOKI128_00965), as in step 5 of module M00165.
5) Glycerone phosphate <=> D-Glyceraldehyde 3-phosphate. Reaction R01015 (HPOKI128_01065), as in step 4 of module M00165.
6) D-Glyceraldehyde 3-phosphate <=> 3-Phospho-D-glyceroyl phosphate. Reaction R01061 (HPOKI128_04410, HPOKI128_07165), as in step 3 of module M00165.
7) 3-Phospho-D-glyceroyl phosphate <=> 3-Phospho-D-glycerate. Reaction R01512 (pgk), as in step 2 of module M00165.
